2-Oxocarboxylic acid metabolism - Streptococcus mutans GS-5 (serotype c)
KEGG pathway smut01210
Organism: Streptococcus mutans GS-5 (serotype c) (Prokaryotes > Bacteria > Bacilli > Streptococcus)
Genes are placed on KEGG's reference pathway by orthology. The organism may not use every step.
Class: Pathway map

2-Oxocarboxylic acids, also called 2-oxo acids and alpha-keto acids, are the most elementary set of metabolites that includes pyruvate (2-oxopropanoate), 2-oxobutanoate, oxaloacetate (2-oxosuccinate) and 2-oxoglutarate. This diagram illustrates the architecture of chain extension and modification reaction modules for 2-oxocarboxylic acids. The chain extension module RM001 is a tricarboxylic pathway where acetyl-CoA derived carbon is used to extend the chain length by one. The chain modification modules RM002 (including RM032) and RM033, together with a reductive amination step (RC00006 or RC00036), generate basic and branched-chain amino acids, respectively. The modification module RM030 is used in the biosynthesis of glucosinolates, a class of plant secondary metabolites, for conversion to oxime followed by addition of thio-glucose moiety. Furthermore, the chain extension from 2-oxoadipate to 2-oxosuberate is followed by coenzyme B biosynthesis in methonogenic archaea.

Valine/isoleucine biosynthesis, pyruvate => valine / 2-oxobutanoate => isoleucine (module M00019, complete in this genome)
1. Pyruvate => (S)-2-Acetolactate. (S)-2-Acetolactate + CO2 <=> 2 Pyruvate (R00226, EC 2.2.1.6). Catalysed by acetolactate synthase I/II/III large subunit: SMUGS5_00885, SMUGS5_06480; acetolactate synthase I/III small subunit: ilvH (SMUGS5_00890).
2. (S)-2-Acetolactate <=> 3-Hydroxy-3-methyl-2-oxobutanoic acid (R05071, EC 1.1.1.86). Catalysed by ketol-acid reductoisomerase: SMUGS5_00895.
3. 3-Hydroxy-3-methyl-2-oxobutanoic acid => (R)-2,3-Dihydroxy-3-methylbutanoate. (R)-2,3-Dihydroxy-3-methylbutanoate + NADP+ <=> 3-Hydroxy-3-methyl-2-oxobutanoic acid + NADPH + H+ (R04440, EC 1.1.1.86). Catalysed by ketol-acid reductoisomerase: SMUGS5_00895.
Alternative to steps 2-3: (S)-2-Acetolactate => (R)-2,3-Dihydroxy-3-methylbutanoate. (R)-2,3-Dihydroxy-3-methylbutanoate + NADP+ <=> (S)-2-Acetolactate + NADPH + H+ (R04439, EC 1.1.1.86). Catalysed by ketol-acid reductoisomerase: SMUGS5_00895.
4. (R)-2,3-Dihydroxy-3-methylbutanoate => 3-Methyl-2-oxobutanoic acid. (R)-2,3-Dihydroxy-3-methylbutanoate <=> 3-Methyl-2-oxobutanoic acid + H2O (R04441, EC 4.2.1.9). Catalysed by dihydroxy-acid dehydratase: SMUGS5_09580.
5. 3-Methyl-2-oxobutanoic acid <=> L-Valine. L-Valine + 2-Oxoglutarate <=> 3-Methyl-2-oxobutanoic acid + L-Glutamate (R01214, EC 2.6.1.42). Catalysed by branched-chain amino acid aminotransferase: SMUGS5_05340.
6. New starting compound: 2-Oxobutanoate => (S)-2-Aceto-2-hydroxybutanoate. Pyruvate + 2-Oxobutanoate <=> (S)-2-Aceto-2-hydroxybutanoate + CO2 (R08648, EC 2.2.1.6). Catalysed by acetolactate synthase I/II/III large subunit: SMUGS5_00885, SMUGS5_06480; acetolactate synthase I/III small subunit: ilvH.
7. (S)-2-Aceto-2-hydroxybutanoate <=> (R)-3-Hydroxy-3-methyl-2-oxopentanoate (R05069, EC 1.1.1.86). Catalysed by ketol-acid reductoisomerase: SMUGS5_00895.
8. (R)-3-Hydroxy-3-methyl-2-oxopentanoate => (R)-2,3-Dihydroxy-3-methylpentanoate. (R)-2,3-Dihydroxy-3-methylpentanoate + NADP+ <=> (R)-3-Hydroxy-3-methyl-2-oxopentanoate + NADPH + H+ (R05068, EC 1.1.1.86). Catalysed by ketol-acid reductoisomerase: SMUGS5_00895.
9. (R)-2,3-Dihydroxy-3-methylpentanoate => (S)-3-Methyl-2-oxopentanoic acid. (R)-2,3-Dihydroxy-3-methylpentanoate <=> (S)-3-Methyl-2-oxopentanoic acid + H2O (R05070, EC 4.2.1.9). Catalysed by dihydroxy-acid dehydratase: SMUGS5_09580.
10. (S)-3-Methyl-2-oxopentanoic acid <=> L-Isoleucine. L-Isoleucine + 2-Oxoglutarate <=> (S)-3-Methyl-2-oxopentanoic acid + L-Glutamate (R02199, EC 2.6.1.42). Catalysed by branched-chain amino acid aminotransferase: SMUGS5_05340.

Citrate cycle, first carbon oxidation, oxaloacetate => 2-oxoglutarate (module M00010, complete in this genome)
1. Oxaloacetate + Acetyl-CoA => Citrate. Citrate + CoA <=> Acetyl-CoA + H2O + Oxaloacetate (R00351, EC 2.3.3.5). Catalysed by 2-methylcitrate synthase: SMUGS5_02960.
2. Citrate => Isocitrate. Citrate <=> cis-Aconitate + H2O (R01325, EC 4.2.1.3). Catalysed by aconitate hydratase A / 2-methylisocitrate dehydratase: SMUGS5_02955. Then: Isocitrate <=> cis-Aconitate + H2O (R01900, EC 4.2.1.3). Catalysed by aconitate hydratase A / 2-methylisocitrate dehydratase: SMUGS5_02955. Alternatively: Citrate <=> Isocitrate (R01324, EC 4.2.1.3). Catalysed by aconitate hydratase A / 2-methylisocitrate dehydratase: SMUGS5_02955.
3. Isocitrate => 2-Oxoglutarate. Isocitrate + NADP+ <=> Oxalosuccinate + NADPH + H+ (R01899, EC 1.1.1.42). Catalysed by isocitrate dehydrogenase: SMUGS5_02965. Then: Oxalosuccinate <=> 2-Oxoglutarate + CO2 (R00268, EC 1.1.1.42). Catalysed by isocitrate dehydrogenase: SMUGS5_02965. Alternatively: Isocitrate + NADP+ <=> 2-Oxoglutarate + CO2 + NADPH + H+ (R00267, EC 1.1.1.42). Catalysed by isocitrate dehydrogenase: SMUGS5_02965.

Ornithine biosynthesis, glutamate => ornithine (module M00028, complete in this genome)
1. L-Glutamate => N-Acetyl-L-glutamate. Acetyl-CoA + L-Glutamate <=> CoA + N-Acetyl-L-glutamate (R00259, EC 2.3.1.1). Catalysed by glutamate N-acetyltransferase / amino-acid N-acetyltransferase: argJ (SMUGS5_02925).
2. N-Acetyl-L-glutamate => N-Acetyl-L-glutamate 5-phosphate. ATP + N-Acetyl-L-glutamate <=> ADP + N-Acetyl-L-glutamate 5-phosphate (R02649, EC 2.7.2.8). Catalysed by acetylglutamate kinase: SMUGS5_02930.
3. N-Acetyl-L-glutamate 5-phosphate => N-Acetyl-L-glutamate 5-semialdehyde. N-Acetyl-L-glutamate 5-semialdehyde + Orthophosphate + NADP+ <=> N-Acetyl-L-glutamate 5-phosphate + NADPH + H+ (R03443, EC 1.2.1.38). Catalysed by N-acetyl-gamma-glutamyl-phosphate reductase: argC (SMUGS5_02920).
4. N-Acetyl-L-glutamate 5-semialdehyde => N-Acetylornithine. N-Acetylornithine + 2-Oxoglutarate <=> N-Acetyl-L-glutamate 5-semialdehyde + L-Glutamate (R02283, EC 2.6.1.11). Catalysed by acetylornithine/N-succinyldiaminopimelate aminotransferase: SMUGS5_02935.
5. N-Acetylornithine => L-Ornithine. N-Acetylornithine + L-Glutamate <=> L-Ornithine + N-Acetyl-L-glutamate (R02282, EC 2.3.1.35). Catalysed by glutamate N-acetyltransferase / amino-acid N-acetyltransferase: argJ.

Leucine biosynthesis, 2-oxoisovalerate => 2-oxoisocaproate (module M00432, complete in this genome)
1. 3-Methyl-2-oxobutanoic acid + Acetyl-CoA => alpha-Isopropylmalate. alpha-Isopropylmalate + CoA <=> Acetyl-CoA + 3-Methyl-2-oxobutanoic acid + H2O (R01213, EC 2.3.3.13). Catalysed by 2-isopropylmalate synthase: SMUGS5_06170.
2. alpha-Isopropylmalate => (2R,3S)-3-Isopropylmalate. alpha-Isopropylmalate <=> 2-Isopropylmaleate + H2O (R03968, EC 4.2.1.33). Catalysed by 3-isopropylmalate/(R)-2-methylmalate dehydratase large subunit: SMUGS5_06160; 3-isopropylmalate/(R)-2-methylmalate dehydratase small subunit: leuD (SMUGS5_06155). Then: (2R,3S)-3-Isopropylmalate <=> 2-Isopropylmaleate + H2O (R04001, EC 4.2.1.33). Catalysed by 3-isopropylmalate/(R)-2-methylmalate dehydratase large subunit: SMUGS5_06160; 3-isopropylmalate/(R)-2-methylmalate dehydratase small subunit: leuD.
3. (2R,3S)-3-Isopropylmalate => 4-Methyl-2-oxopentanoate. (2R,3S)-3-Isopropylmalate + NAD+ <=> (2S)-2-Isopropyl-3-oxosuccinate + NADH + H+ (R04426, EC 1.1.1.85). Catalysed by 3-isopropylmalate dehydrogenase: SMUGS5_06165. Then: 4-Methyl-2-oxopentanoate + CO2 <=> (2S)-2-Isopropyl-3-oxosuccinate (R01652). Non-enzymatic.

Isoleucine biosynthesis, pyruvate => 2-oxobutanoate (module M00535, partly present)
1. Pyruvate => (R)-2-Methylmalate. Reaction R07399. No gene is listed for this step.
2. (R)-2-Methylmalate => 2-Methylmaleate. (R)-2-Methylmalate <=> 2-Methylmaleate + H2O (R03896, EC 4.2.1.35). Catalysed by 3-isopropylmalate/(R)-2-methylmalate dehydratase large subunit: SMUGS5_06160; 3-isopropylmalate/(R)-2-methylmalate dehydratase small subunit: leuD.
3. 2-Methylmaleate => D-erythro-3-Methylmalate. 2-Methylmaleate + H2O <=> D-erythro-3-Methylmalate (R03898, EC 4.2.1.35). Catalysed by 3-isopropylmalate/(R)-2-methylmalate dehydratase large subunit: SMUGS5_06160; 3-isopropylmalate/(R)-2-methylmalate dehydratase small subunit: leuD.
4. D-erythro-3-Methylmalate => 2-Oxobutanoate. 2-Oxobutanoate + CO2 + NADH + H+ <=> D-erythro-3-Methylmalate + NAD+ (R00994, EC 1.1.1.85). Catalysed by 3-isopropylmalate dehydrogenase: SMUGS5_06165.

Further reactions
L-Aspartate => 4-Phospho-L-aspartate. ATP + L-Aspartate <=> ADP + 4-Phospho-L-aspartate (R00480, EC 2.7.2.4). Catalysed by aspartate kinase: SMUGS5_07920.
4-Phospho-L-aspartate => L-Aspartate 4-semialdehyde. L-Aspartate 4-semialdehyde + Orthophosphate + NADP+ <=> 4-Phospho-L-aspartate + NADPH + H+ (R02291, EC 1.2.1.11). Catalysed by aspartate-semialdehyde dehydrogenase: SMUGS5_04375.
2-Oxoglutarate <=> L-Glutamate. L-Alanine + 2-Oxoglutarate <=> Pyruvate + L-Glutamate (R00258, EC 2.6.1.2). Catalysed by alanine-synthesizing transaminase: SMUGS5_08205.
2-Oxoglutarate => Succinyl-CoA. 2-Oxoglutarate + CoA + NAD+ <=> Succinyl-CoA + CO2 + NADH + H+ (R08549, EC 1.2.1.105). Catalysed by dihydrolipoyl dehydrogenase: SMUGS5_00555, SMUGS5_06355.
2-Oxoadipate => Glutaryl-CoA. 2-Oxoadipate + CoA + NAD+ <=> Glutaryl-CoA + CO2 + NADH + H+ (R01933, EC 1.2.1.-). Catalysed by dihydrolipoyl dehydrogenase: SMUGS5_00555, SMUGS5_06355.
Pyruvate => Acetyl-CoA. Pyruvate + CoA + NAD+ <=> Acetyl-CoA + CO2 + NADH + H+ (R00209, EC 1.2.1.104). Catalysed by pyruvate dehydrogenase E1 component subunit alpha: SMUGS5_00540; pyruvate dehydrogenase E1 component subunit beta: SMUGS5_00545; dihydrolipoyl dehydrogenase: SMUGS5_00555, SMUGS5_06355; pyruvate dehydrogenase E2 component (dihydrolipoyllysine-residue acetyltransferase): SMUGS5_00550, SMUGS5_06340.
(S)-2-Acetolactate => (R)-Acetoin. (S)-2-Acetolactate <=> (R)-Acetoin + CO2 (R02948, EC 4.1.1.5). Catalysed by acetolactate decarboxylase: SMUGS5_06475.
3-Methyl-2-oxobutanoic acid => 2-Methylpropanoyl-CoA. 3-Methyl-2-oxobutanoic acid + CoA + NAD+ <=> 2-Methylpropanoyl-CoA + CO2 + NADH + H+ (R01210, EC 1.2.1.25). Catalysed by dihydrolipoyl dehydrogenase: SMUGS5_00555, SMUGS5_06355.
2-Oxobutanoate <=> (S)-2-Aminobutanoate. (S)-2-Aminobutanoate + 2-Oxoglutarate <=> 2-Oxobutanoate + L-Glutamate (R10991, EC 2.6.1.42). Catalysed by branched-chain amino acid aminotransferase: SMUGS5_05340.
(S)-3-Methyl-2-oxopentanoic acid => (S)-2-Methylbutanoyl-CoA. (S)-3-Methyl-2-oxopentanoic acid + CoA + NAD+ <=> (S)-2-Methylbutanoyl-CoA + CO2 + NADH + H+ (R03171, EC 1.2.1.25). Catalysed by dihydrolipoyl dehydrogenase: SMUGS5_00555, SMUGS5_06355.
alpha-Isopropylmalate => (2R,3S)-3-Isopropylmalate. (2R,3S)-3-Isopropylmalate <=> alpha-Isopropylmalate (R10170, EC 4.2.1.33). Catalysed by 3-isopropylmalate/(R)-2-methylmalate dehydratase large subunit: SMUGS5_06160; 3-isopropylmalate/(R)-2-methylmalate dehydratase small subunit: leuD.
(2R,3S)-3-Isopropylmalate => 4-Methyl-2-oxopentanoate. (2R,3S)-3-Isopropylmalate + NAD+ <=> 4-Methyl-2-oxopentanoate + CO2 + NADH + H+ (R10052, EC 1.1.1.85). Catalysed by 3-isopropylmalate dehydrogenase: SMUGS5_06165.
4-Methyl-2-oxopentanoate <=> L-Leucine. L-Leucine + 2-Oxoglutarate <=> 4-Methyl-2-oxopentanoate + L-Glutamate (R01090, EC 2.6.1.42). Catalysed by branched-chain amino acid aminotransferase: SMUGS5_05340.
4-Methyl-2-oxopentanoate => 3-Methylbutanoyl-CoA. 4-Methyl-2-oxopentanoate + CoA + NAD+ <=> 3-Methylbutanoyl-CoA + CO2 + NADH + H+ (R01651, EC 1.2.1.25). Catalysed by dihydrolipoyl dehydrogenase: SMUGS5_00555, SMUGS5_06355.
2-(2'-Methylthio)ethylmalic acid <=> 3-(2'-Methylthio)ethylmalic acid (R08620, EC 4.2.1.170). Catalysed by 3-isopropylmalate/(R)-2-methylmalate dehydratase large subunit: SMUGS5_06160.
Links 2-Oxo-5-methylthiopentanoic acid and Homomethionine. 2-Oxo-5-methylthiopentanoic acid + L-Amino acid <=> Homomethionine + 2-Oxo acid (R08622, EC 2.6.1.-). Catalysed by branched-chain amino acid aminotransferase: SMUGS5_05340.
2-(3'-Methylthio)propylmalic acid <=> 3-(3'-Methylthio)propylmalic acid (R08624, EC 4.2.1.170). Catalysed by 3-isopropylmalate/(R)-2-methylmalate dehydratase large subunit: SMUGS5_06160.
Links 2-Oxo-6-methylthiohexanoic acid and Dihomomethionine. 2-Oxo-6-methylthiohexanoic acid + L-Amino acid <=> Dihomomethionine + 2-Oxo acid (R08626, EC 2.6.1.-). Catalysed by branched-chain amino acid aminotransferase: SMUGS5_05340.
2-(4'-Methylthio)butylmalic acid <=> 3-(4'-Methylthio)butylmalic acid (R08628, EC 4.2.1.170). Catalysed by 3-isopropylmalate/(R)-2-methylmalate dehydratase large subunit: SMUGS5_06160.
2-(5'-Methylthio)pentylmalic acid <=> 3-(5'-Methylthio)pentylmalic acid (R08634, EC 4.2.1.170). Catalysed by 3-isopropylmalate/(R)-2-methylmalate dehydratase large subunit: SMUGS5_06160.
2-(6'-Methylthio)hexylmalic acid <=> 3-(6'-Methylthio)hexylmalic acid (R08641, EC 4.2.1.170). Catalysed by 3-isopropylmalate/(R)-2-methylmalate dehydratase large subunit: SMUGS5_06160.
2-(7'-Methylthio)heptylmalic acid <=> 3-(7'-Methylthio)heptylmalic acid (R08645, EC 4.2.1.170). Catalysed by 3-isopropylmalate/(R)-2-methylmalate dehydratase large subunit: SMUGS5_06160.

Modules complete in this genome
Valine/isoleucine biosynthesis, pyruvate => valine / 2-oxobutanoate => isoleucine (M00019)
Ornithine biosynthesis, glutamate => ornithine (M00028)
Citrate cycle, first carbon oxidation, oxaloacetate => 2-oxoglutarate (M00010)
Leucine biosynthesis, 2-oxoisovalerate => 2-oxoisocaproate (M00432)
Pyruvate oxidation, pyruvate => acetyl-CoA (M00307)

Related pathways
Citrate cycle (TCA cycle); Arginine biosynthesis; Alanine, aspartate and glutamate metabolism; Glycine, serine and threonine metabolism; Cysteine and methionine metabolism; Valine, leucine and isoleucine biosynthesis; Lysine biosynthesis; Lysine degradation; Pyruvate metabolism; Propanoate metabolism; Methane metabolism
